Reactions with no subsystem in an organism or community that the file does not name (part 89 of 106)
Subsystem of modelKMX_SOD (edkerk/pcSecYeastSpecies), a genome-scale metabolic model of an organism or community that the file does not name. It holds 17127 reactions and 738 genes.

15638. r_KLMA_80007_peptide_translation
   1135 ATP + 2270 H2O + 1135 GTP + 38 Val-tRNA(Val) + 61 Ile-tRNA(Ile) + 50 Leu-tRNA(Leu) + 13 Trp-tRNA(Trp) + 17 Met-tRNA(Met) + 11 Cys-tRNA(Cys) + 10 His-tRNA(His) + 18 Tyr-tRNA(Tyr) + 54 Ala-tRNA(Ala) + 24 Asn-tRNA(Asn) + 13 Gln-tRNA(Gln) + 44 Gly-tRNA(Gly) + 27 Lys-tRNA(Lys) + 39 Phe-tRNA(Phe) + 21 Pro-tRNA(Pro) + 55 Ser-tRNA(Ser) + 25 Thr-tRNA(Thr) + 15 Asp-tRNA(Asp) + 10 s_0428 + 22 s_0748 -> 2270 H+ + 1135 ADP + 2270 phosphate + 1135 GDP + 38 tRNA(Val), cytoplasmic + 61 tRNA(Ile), cytoplasmic + 50 tRNA(Leu), cytoplasmic + 13 tRNA(Trp), cytoplasmic + 17 tRNA(Met), cytoplasmic + 11 tRNA(Cys), cytoplasmic + 10 tRNA(His), cytoplasmic + 18 tRNA(Tyr), cytoplasmic + 54 tRNA(Ala), cytoplasmic + 24 tRNA(Asn), cytoplasmic + 13 tRNA(Gln), cytoplasmic + 44 tRNA(Gly), cytoplasmic + 27 tRNA(Lys), cytoplasmic + 39 tRNA(Phe), cytoplasmic + 21 tRNA(Pro), cytoplasmic + 55 tRNA(Ser), cytoplasmic + 25 tRNA(Thr), cytoplasmic + 15 tRNA(Asp), cytoplasmic + KLMA 80007 peptide + 10 s_1583 + 22 s_1591  (cytoplasm)

15639. r_KLMA_80015_peptide_translation
   1169 ATP + 2338 H2O + 1169 GTP + 47 Val-tRNA(Val) + 42 Ile-tRNA(Ile) + 54 Leu-tRNA(Leu) + 18 Trp-tRNA(Trp) + 24 Met-tRNA(Met) + 9 Cys-tRNA(Cys) + 12 His-tRNA(His) + 29 Tyr-tRNA(Tyr) + 36 Ala-tRNA(Ala) + 30 Asn-tRNA(Asn) + 17 Gln-tRNA(Gln) + 45 Gly-tRNA(Gly) + 17 Lys-tRNA(Lys) + 37 Phe-tRNA(Phe) + 23 Pro-tRNA(Pro) + 54 Ser-tRNA(Ser) + 28 Thr-tRNA(Thr) + 20 Asp-tRNA(Asp) + 24 s_0428 + 18 s_0748 -> 2338 H+ + 1169 ADP + 2338 phosphate + 1169 GDP + 47 tRNA(Val), cytoplasmic + 42 tRNA(Ile), cytoplasmic + 54 tRNA(Leu), cytoplasmic + 18 tRNA(Trp), cytoplasmic + 24 tRNA(Met), cytoplasmic + 9 tRNA(Cys), cytoplasmic + 12 tRNA(His), cytoplasmic + 29 tRNA(Tyr), cytoplasmic + 36 tRNA(Ala), cytoplasmic + 30 tRNA(Asn), cytoplasmic + 17 tRNA(Gln), cytoplasmic + 45 tRNA(Gly), cytoplasmic + 17 tRNA(Lys), cytoplasmic + 37 tRNA(Phe), cytoplasmic + 23 tRNA(Pro), cytoplasmic + 54 tRNA(Ser), cytoplasmic + 28 tRNA(Thr), cytoplasmic + 20 tRNA(Asp), cytoplasmic + KLMA 80015 peptide + 24 s_1583 + 18 s_1591  (cytoplasm)

15640. r_KLMA_80017_peptide_translation
   2299 ATP + 4598 H2O + 2299 GTP + 77 Val-tRNA(Val) + 63 Ile-tRNA(Ile) + 89 Leu-tRNA(Leu) + 10 Trp-tRNA(Trp) + 25 Met-tRNA(Met) + 19 Cys-tRNA(Cys) + 30 His-tRNA(His) + 39 Tyr-tRNA(Tyr) + 43 Ala-tRNA(Ala) + 63 Asn-tRNA(Asn) + 54 Gln-tRNA(Gln) + 74 Gly-tRNA(Gly) + 73 Lys-tRNA(Lys) + 51 Phe-tRNA(Phe) + 45 Pro-tRNA(Pro) + 124 Ser-tRNA(Ser) + 72 Thr-tRNA(Thr) + 60 Asp-tRNA(Asp) + 74 s_0428 + 64 s_0748 -> 4598 H+ + 2299 ADP + 4598 phosphate + 2299 GDP + 77 tRNA(Val), cytoplasmic + 63 tRNA(Ile), cytoplasmic + 89 tRNA(Leu), cytoplasmic + 10 tRNA(Trp), cytoplasmic + 25 tRNA(Met), cytoplasmic + 19 tRNA(Cys), cytoplasmic + 30 tRNA(His), cytoplasmic + 39 tRNA(Tyr), cytoplasmic + 43 tRNA(Ala), cytoplasmic + 63 tRNA(Asn), cytoplasmic + 54 tRNA(Gln), cytoplasmic + 74 tRNA(Gly), cytoplasmic + 73 tRNA(Lys), cytoplasmic + 51 tRNA(Phe), cytoplasmic + 45 tRNA(Pro), cytoplasmic + 124 tRNA(Ser), cytoplasmic + 72 tRNA(Thr), cytoplasmic + 60 tRNA(Asp), cytoplasmic + KLMA 80017 peptide + 74 s_1583 + 64 s_1591  (cytoplasm)

15641. r_KLMA_80018_peptide_translation
   1855 ATP + 3710 H2O + 1855 GTP + 60 Val-tRNA(Val) + 58 Ile-tRNA(Ile) + 73 Leu-tRNA(Leu) + 10 Trp-tRNA(Trp) + 23 Met-tRNA(Met) + 18 Cys-tRNA(Cys) + 24 His-tRNA(His) + 37 Tyr-tRNA(Tyr) + 30 Ala-tRNA(Ala) + 53 Asn-tRNA(Asn) + 39 Gln-tRNA(Gln) + 57 Gly-tRNA(Gly) + 56 Lys-tRNA(Lys) + 46 Phe-tRNA(Phe) + 32 Pro-tRNA(Pro) + 103 Ser-tRNA(Ser) + 53 Thr-tRNA(Thr) + 50 Asp-tRNA(Asp) + 55 s_0428 + 50 s_0748 -> 3710 H+ + 1855 ADP + 3710 phosphate + 1855 GDP + 60 tRNA(Val), cytoplasmic + 58 tRNA(Ile), cytoplasmic + 73 tRNA(Leu), cytoplasmic + 10 tRNA(Trp), cytoplasmic + 23 tRNA(Met), cytoplasmic + 18 tRNA(Cys), cytoplasmic + 24 tRNA(His), cytoplasmic + 37 tRNA(Tyr), cytoplasmic + 30 tRNA(Ala), cytoplasmic + 53 tRNA(Asn), cytoplasmic + 39 tRNA(Gln), cytoplasmic + 57 tRNA(Gly), cytoplasmic + 56 tRNA(Lys), cytoplasmic + 46 tRNA(Phe), cytoplasmic + 32 tRNA(Pro), cytoplasmic + 103 tRNA(Ser), cytoplasmic + 53 tRNA(Thr), cytoplasmic + 50 tRNA(Asp), cytoplasmic + KLMA 80018 peptide + 55 s_1583 + 50 s_1591  (cytoplasm)

15642. r_KLMA_80021_peptide_translation
   1573 ATP + 3146 H2O + 1573 GTP + 60 Val-tRNA(Val) + 53 Ile-tRNA(Ile) + 74 Leu-tRNA(Leu) + 2 Trp-tRNA(Trp) + 20 Met-tRNA(Met) + 6 Cys-tRNA(Cys) + 17 His-tRNA(His) + 19 Tyr-tRNA(Tyr) + 55 Ala-tRNA(Ala) + 30 Asn-tRNA(Asn) + 27 Gln-tRNA(Gln) + 72 Gly-tRNA(Gly) + 46 Lys-tRNA(Lys) + 39 Phe-tRNA(Phe) + 20 Pro-tRNA(Pro) + 69 Ser-tRNA(Ser) + 49 Thr-tRNA(Thr) + 36 Asp-tRNA(Asp) + 51 s_0428 + 41 s_0748 -> 3146 H+ + 1573 ADP + 3146 phosphate + 1573 GDP + 60 tRNA(Val), cytoplasmic + 53 tRNA(Ile), cytoplasmic + 74 tRNA(Leu), cytoplasmic + 2 tRNA(Trp), cytoplasmic + 20 tRNA(Met), cytoplasmic + 6 tRNA(Cys), cytoplasmic + 17 tRNA(His), cytoplasmic + 19 tRNA(Tyr), cytoplasmic + 55 tRNA(Ala), cytoplasmic + 30 tRNA(Asn), cytoplasmic + 27 tRNA(Gln), cytoplasmic + 72 tRNA(Gly), cytoplasmic + 46 tRNA(Lys), cytoplasmic + 39 tRNA(Phe), cytoplasmic + 20 tRNA(Pro), cytoplasmic + 69 tRNA(Ser), cytoplasmic + 49 tRNA(Thr), cytoplasmic + 36 tRNA(Asp), cytoplasmic + KLMA 80021 peptide + 51 s_1583 + 41 s_1591  (cytoplasm)

15643. r_KLMA_80026_peptide_translation
   1087 ATP + 2174 H2O + 1087 GTP + 40 Val-tRNA(Val) + 25 Ile-tRNA(Ile) + 61 Leu-tRNA(Leu) + 4 Trp-tRNA(Trp) + 8 Met-tRNA(Met) + 8 Cys-tRNA(Cys) + 15 His-tRNA(His) + 19 Tyr-tRNA(Tyr) + 51 Ala-tRNA(Ala) + 21 Asn-tRNA(Asn) + 33 Gln-tRNA(Gln) + 28 Gly-tRNA(Gly) + 30 Lys-tRNA(Lys) + 21 Phe-tRNA(Phe) + 20 Pro-tRNA(Pro) + 49 Ser-tRNA(Ser) + 34 Thr-tRNA(Thr) + 29 Asp-tRNA(Asp) + 14 s_0428 + 33 s_0748 -> 2174 H+ + 1087 ADP + 2174 phosphate + 1087 GDP + 40 tRNA(Val), cytoplasmic + 25 tRNA(Ile), cytoplasmic + 61 tRNA(Leu), cytoplasmic + 4 tRNA(Trp), cytoplasmic + 8 tRNA(Met), cytoplasmic + 8 tRNA(Cys), cytoplasmic + 15 tRNA(His), cytoplasmic + 19 tRNA(Tyr), cytoplasmic + 51 tRNA(Ala), cytoplasmic + 21 tRNA(Asn), cytoplasmic + 33 tRNA(Gln), cytoplasmic + 28 tRNA(Gly), cytoplasmic + 30 tRNA(Lys), cytoplasmic + 21 tRNA(Phe), cytoplasmic + 20 tRNA(Pro), cytoplasmic + 49 tRNA(Ser), cytoplasmic + 34 tRNA(Thr), cytoplasmic + 29 tRNA(Asp), cytoplasmic + KLMA 80026 peptide + 14 s_1583 + 33 s_1591  (cytoplasm)

15644. r_KLMA_80028_peptide_translation
   969 ATP + 1938 H2O + 969 GTP + 36 Val-tRNA(Val) + 31 Ile-tRNA(Ile) + 45 Leu-tRNA(Leu) + 2 Trp-tRNA(Trp) + 12 Met-tRNA(Met) + 4 Cys-tRNA(Cys) + 14 His-tRNA(His) + 6 Tyr-tRNA(Tyr) + 46 Ala-tRNA(Ala) + 27 Asn-tRNA(Asn) + 23 Gln-tRNA(Gln) + 39 Gly-tRNA(Gly) + 34 Lys-tRNA(Lys) + 19 Phe-tRNA(Phe) + 20 Pro-tRNA(Pro) + 35 Ser-tRNA(Ser) + 23 Thr-tRNA(Thr) + 16 Asp-tRNA(Asp) + 16 s_0428 + 36 s_0748 -> 1938 H+ + 969 ADP + 1938 phosphate + 969 GDP + 36 tRNA(Val), cytoplasmic + 31 tRNA(Ile), cytoplasmic + 45 tRNA(Leu), cytoplasmic + 2 tRNA(Trp), cytoplasmic + 12 tRNA(Met), cytoplasmic + 4 tRNA(Cys), cytoplasmic + 14 tRNA(His), cytoplasmic + 6 tRNA(Tyr), cytoplasmic + 46 tRNA(Ala), cytoplasmic + 27 tRNA(Asn), cytoplasmic + 23 tRNA(Gln), cytoplasmic + 39 tRNA(Gly), cytoplasmic + 34 tRNA(Lys), cytoplasmic + 19 tRNA(Phe), cytoplasmic + 20 tRNA(Pro), cytoplasmic + 35 tRNA(Ser), cytoplasmic + 23 tRNA(Thr), cytoplasmic + 16 tRNA(Asp), cytoplasmic + KLMA 80028 peptide + 16 s_1583 + 36 s_1591  (cytoplasm)

15645. r_KLMA_80037_peptide_translation
   1151 ATP + 2302 H2O + 1151 GTP + 32 Val-tRNA(Val) + 48 Ile-tRNA(Ile) + 71 Leu-tRNA(Leu) + 16 Trp-tRNA(Trp) + 13 Met-tRNA(Met) + 11 Cys-tRNA(Cys) + 13 His-tRNA(His) + 35 Tyr-tRNA(Tyr) + 35 Ala-tRNA(Ala) + 28 Asn-tRNA(Asn) + 16 Gln-tRNA(Gln) + 31 Gly-tRNA(Gly) + 28 Lys-tRNA(Lys) + 50 Phe-tRNA(Phe) + 31 Pro-tRNA(Pro) + 48 Ser-tRNA(Ser) + 20 Thr-tRNA(Thr) + 17 Asp-tRNA(Asp) + 18 s_0428 + 14 s_0748 -> 2302 H+ + 1151 ADP + 2302 phosphate + 1151 GDP + 32 tRNA(Val), cytoplasmic + 48 tRNA(Ile), cytoplasmic + 71 tRNA(Leu), cytoplasmic + 16 tRNA(Trp), cytoplasmic + 13 tRNA(Met), cytoplasmic + 11 tRNA(Cys), cytoplasmic + 13 tRNA(His), cytoplasmic + 35 tRNA(Tyr), cytoplasmic + 35 tRNA(Ala), cytoplasmic + 28 tRNA(Asn), cytoplasmic + 16 tRNA(Gln), cytoplasmic + 31 tRNA(Gly), cytoplasmic + 28 tRNA(Lys), cytoplasmic + 50 tRNA(Phe), cytoplasmic + 31 tRNA(Pro), cytoplasmic + 48 tRNA(Ser), cytoplasmic + 20 tRNA(Thr), cytoplasmic + 17 tRNA(Asp), cytoplasmic + KLMA 80037 peptide + 18 s_1583 + 14 s_1591  (cytoplasm)

15646. r_KLMA_80045_peptide_translation
   533 ATP + 1066 H2O + 533 GTP + 27 Val-tRNA(Val) + 7 Ile-tRNA(Ile) + 33 Leu-tRNA(Leu) + 7 Trp-tRNA(Trp) + 11 Met-tRNA(Met) + 3 Cys-tRNA(Cys) + 10 His-tRNA(His) + 10 Tyr-tRNA(Tyr) + 10 Ala-tRNA(Ala) + 10 Asn-tRNA(Asn) + 8 Gln-tRNA(Gln) + 16 Gly-tRNA(Gly) + 13 Lys-tRNA(Lys) + 20 Phe-tRNA(Phe) + 10 Pro-tRNA(Pro) + 25 Ser-tRNA(Ser) + 7 Thr-tRNA(Thr) + 12 Asp-tRNA(Asp) + 12 s_0428 + 15 s_0748 -> 1066 H+ + 533 ADP + 1066 phosphate + 533 GDP + 27 tRNA(Val), cytoplasmic + 7 tRNA(Ile), cytoplasmic + 33 tRNA(Leu), cytoplasmic + 7 tRNA(Trp), cytoplasmic + 11 tRNA(Met), cytoplasmic + 3 tRNA(Cys), cytoplasmic + 10 tRNA(His), cytoplasmic + 10 tRNA(Tyr), cytoplasmic + 10 tRNA(Ala), cytoplasmic + 10 tRNA(Asn), cytoplasmic + 8 tRNA(Gln), cytoplasmic + 16 tRNA(Gly), cytoplasmic + 13 tRNA(Lys), cytoplasmic + 20 tRNA(Phe), cytoplasmic + 10 tRNA(Pro), cytoplasmic + 25 tRNA(Ser), cytoplasmic + 7 tRNA(Thr), cytoplasmic + 12 tRNA(Asp), cytoplasmic + KLMA 80045 peptide + 12 s_1583 + 15 s_1591  (cytoplasm)

15647. r_KLMA_80049_peptide_translation
   1007 ATP + 2014 H2O + 1007 GTP + 29 Val-tRNA(Val) + 18 Ile-tRNA(Ile) + 56 Leu-tRNA(Leu) + 7 Trp-tRNA(Trp) + 17 Met-tRNA(Met) + 3 Cys-tRNA(Cys) + 16 His-tRNA(His) + 24 Tyr-tRNA(Tyr) + 26 Ala-tRNA(Ala) + 22 Asn-tRNA(Asn) + 11 Gln-tRNA(Gln) + 35 Gly-tRNA(Gly) + 39 Lys-tRNA(Lys) + 29 Phe-tRNA(Phe) + 24 Pro-tRNA(Pro) + 26 Ser-tRNA(Ser) + 20 Thr-tRNA(Thr) + 39 Asp-tRNA(Asp) + 24 s_0428 + 38 s_0748 -> 2014 H+ + 1007 ADP + 2014 phosphate + 1007 GDP + 29 tRNA(Val), cytoplasmic + 18 tRNA(Ile), cytoplasmic + 56 tRNA(Leu), cytoplasmic + 7 tRNA(Trp), cytoplasmic + 17 tRNA(Met), cytoplasmic + 3 tRNA(Cys), cytoplasmic + 16 tRNA(His), cytoplasmic + 24 tRNA(Tyr), cytoplasmic + 26 tRNA(Ala), cytoplasmic + 22 tRNA(Asn), cytoplasmic + 11 tRNA(Gln), cytoplasmic + 35 tRNA(Gly), cytoplasmic + 39 tRNA(Lys), cytoplasmic + 29 tRNA(Phe), cytoplasmic + 24 tRNA(Pro), cytoplasmic + 26 tRNA(Ser), cytoplasmic + 20 tRNA(Thr), cytoplasmic + 39 tRNA(Asp), cytoplasmic + KLMA 80049 peptide + 24 s_1583 + 38 s_1591  (cytoplasm)

15648. r_KLMA_80050_peptide_translation
   667 ATP + 1334 H2O + 667 GTP + 30 Val-tRNA(Val) + 27 Ile-tRNA(Ile) + 24 Leu-tRNA(Leu) + 6 Trp-tRNA(Trp) + 7 Met-tRNA(Met) + 9 Cys-tRNA(Cys) + 8 His-tRNA(His) + 13 Tyr-tRNA(Tyr) + 12 Ala-tRNA(Ala) + 18 Asn-tRNA(Asn) + 9 Gln-tRNA(Gln) + 24 Gly-tRNA(Gly) + 17 Lys-tRNA(Lys) + 12 Phe-tRNA(Phe) + 15 Pro-tRNA(Pro) + 27 Ser-tRNA(Ser) + 15 Thr-tRNA(Thr) + 21 Asp-tRNA(Asp) + 12 s_0428 + 27 s_0748 -> 1334 H+ + 667 ADP + 1334 phosphate + 667 GDP + 30 tRNA(Val), cytoplasmic + 27 tRNA(Ile), cytoplasmic + 24 tRNA(Leu), cytoplasmic + 6 tRNA(Trp), cytoplasmic + 7 tRNA(Met), cytoplasmic + 9 tRNA(Cys), cytoplasmic + 8 tRNA(His), cytoplasmic + 13 tRNA(Tyr), cytoplasmic + 12 tRNA(Ala), cytoplasmic + 18 tRNA(Asn), cytoplasmic + 9 tRNA(Gln), cytoplasmic + 24 tRNA(Gly), cytoplasmic + 17 tRNA(Lys), cytoplasmic + 12 tRNA(Phe), cytoplasmic + 15 tRNA(Pro), cytoplasmic + 27 tRNA(Ser), cytoplasmic + 15 tRNA(Thr), cytoplasmic + 21 tRNA(Asp), cytoplasmic + KLMA 80050 peptide + 12 s_1583 + 27 s_1591  (cytoplasm)

15649. r_KLMA_80051_peptide_translation
   1229 ATP + 2458 H2O + 1229 GTP + 43 Val-tRNA(Val) + 36 Ile-tRNA(Ile) + 44 Leu-tRNA(Leu) + 7 Trp-tRNA(Trp) + 16 Met-tRNA(Met) + 5 Cys-tRNA(Cys) + 13 His-tRNA(His) + 24 Tyr-tRNA(Tyr) + 49 Ala-tRNA(Ala) + 22 Asn-tRNA(Asn) + 27 Gln-tRNA(Gln) + 39 Gly-tRNA(Gly) + 41 Lys-tRNA(Lys) + 36 Phe-tRNA(Phe) + 31 Pro-tRNA(Pro) + 34 Ser-tRNA(Ser) + 43 Thr-tRNA(Thr) + 35 Asp-tRNA(Asp) + 25 s_0428 + 44 s_0748 -> 2458 H+ + 1229 ADP + 2458 phosphate + 1229 GDP + 43 tRNA(Val), cytoplasmic + 36 tRNA(Ile), cytoplasmic + 44 tRNA(Leu), cytoplasmic + 7 tRNA(Trp), cytoplasmic + 16 tRNA(Met), cytoplasmic + 5 tRNA(Cys), cytoplasmic + 13 tRNA(His), cytoplasmic + 24 tRNA(Tyr), cytoplasmic + 49 tRNA(Ala), cytoplasmic + 22 tRNA(Asn), cytoplasmic + 27 tRNA(Gln), cytoplasmic + 39 tRNA(Gly), cytoplasmic + 41 tRNA(Lys), cytoplasmic + 36 tRNA(Phe), cytoplasmic + 31 tRNA(Pro), cytoplasmic + 34 tRNA(Ser), cytoplasmic + 43 tRNA(Thr), cytoplasmic + 35 tRNA(Asp), cytoplasmic + KLMA 80051 peptide + 25 s_1583 + 44 s_1591  (cytoplasm)

15650. r_KLMA_80054_peptide_translation
   1159 ATP + 2318 H2O + 1159 GTP + 45 Val-tRNA(Val) + 48 Ile-tRNA(Ile) + 64 Leu-tRNA(Leu) + 15 Trp-tRNA(Trp) + 12 Met-tRNA(Met) + 10 Cys-tRNA(Cys) + 8 His-tRNA(His) + 15 Tyr-tRNA(Tyr) + 51 Ala-tRNA(Ala) + 26 Asn-tRNA(Asn) + 9 Gln-tRNA(Gln) + 41 Gly-tRNA(Gly) + 32 Lys-tRNA(Lys) + 34 Phe-tRNA(Phe) + 22 Pro-tRNA(Pro) + 56 Ser-tRNA(Ser) + 28 Thr-tRNA(Thr) + 23 Asp-tRNA(Asp) + 16 s_0428 + 24 s_0748 -> 2318 H+ + 1159 ADP + 2318 phosphate + 1159 GDP + 45 tRNA(Val), cytoplasmic + 48 tRNA(Ile), cytoplasmic + 64 tRNA(Leu), cytoplasmic + 15 tRNA(Trp), cytoplasmic + 12 tRNA(Met), cytoplasmic + 10 tRNA(Cys), cytoplasmic + 8 tRNA(His), cytoplasmic + 15 tRNA(Tyr), cytoplasmic + 51 tRNA(Ala), cytoplasmic + 26 tRNA(Asn), cytoplasmic + 9 tRNA(Gln), cytoplasmic + 41 tRNA(Gly), cytoplasmic + 32 tRNA(Lys), cytoplasmic + 34 tRNA(Phe), cytoplasmic + 22 tRNA(Pro), cytoplasmic + 56 tRNA(Ser), cytoplasmic + 28 tRNA(Thr), cytoplasmic + 23 tRNA(Asp), cytoplasmic + KLMA 80054 peptide + 16 s_1583 + 24 s_1591  (cytoplasm)

15651. r_KLMA_80059_peptide_translation
   665 ATP + 1330 H2O + 665 GTP + 35 Val-tRNA(Val) + 25 Ile-tRNA(Ile) + 21 Leu-tRNA(Leu) + 3 Trp-tRNA(Trp) + 7 Met-tRNA(Met) + 2 Cys-tRNA(Cys) + 6 His-tRNA(His) + 8 Tyr-tRNA(Tyr) + 34 Ala-tRNA(Ala) + 12 Asn-tRNA(Asn) + 7 Gln-tRNA(Gln) + 27 Gly-tRNA(Gly) + 25 Lys-tRNA(Lys) + 13 Phe-tRNA(Phe) + 12 Pro-tRNA(Pro) + 23 Ser-tRNA(Ser) + 23 Thr-tRNA(Thr) + 22 Asp-tRNA(Asp) + 11 s_0428 + 16 s_0748 -> 1330 H+ + 665 ADP + 1330 phosphate + 665 GDP + 35 tRNA(Val), cytoplasmic + 25 tRNA(Ile), cytoplasmic + 21 tRNA(Leu), cytoplasmic + 3 tRNA(Trp), cytoplasmic + 7 tRNA(Met), cytoplasmic + 2 tRNA(Cys), cytoplasmic + 6 tRNA(His), cytoplasmic + 8 tRNA(Tyr), cytoplasmic + 34 tRNA(Ala), cytoplasmic + 12 tRNA(Asn), cytoplasmic + 7 tRNA(Gln), cytoplasmic + 27 tRNA(Gly), cytoplasmic + 25 tRNA(Lys), cytoplasmic + 13 tRNA(Phe), cytoplasmic + 12 tRNA(Pro), cytoplasmic + 23 tRNA(Ser), cytoplasmic + 23 tRNA(Thr), cytoplasmic + 22 tRNA(Asp), cytoplasmic + KLMA 80059 peptide + 11 s_1583 + 16 s_1591  (cytoplasm)

15652. r_KLMA_80061_peptide_translation
   1007 ATP + 2014 H2O + 1007 GTP + 43 Val-tRNA(Val) + 22 Ile-tRNA(Ile) + 54 Leu-tRNA(Leu) + 6 Trp-tRNA(Trp) + 8 Met-tRNA(Met) + 2 Cys-tRNA(Cys) + 13 His-tRNA(His) + 17 Tyr-tRNA(Tyr) + 32 Ala-tRNA(Ala) + 17 Asn-tRNA(Asn) + 25 Gln-tRNA(Gln) + 36 Gly-tRNA(Gly) + 22 Lys-tRNA(Lys) + 21 Phe-tRNA(Phe) + 32 Pro-tRNA(Pro) + 28 Ser-tRNA(Ser) + 22 Thr-tRNA(Thr) + 34 Asp-tRNA(Asp) + 33 s_0428 + 36 s_0748 -> 2014 H+ + 1007 ADP + 2014 phosphate + 1007 GDP + 43 tRNA(Val), cytoplasmic + 22 tRNA(Ile), cytoplasmic + 54 tRNA(Leu), cytoplasmic + 6 tRNA(Trp), cytoplasmic + 8 tRNA(Met), cytoplasmic + 2 tRNA(Cys), cytoplasmic + 13 tRNA(His), cytoplasmic + 17 tRNA(Tyr), cytoplasmic + 32 tRNA(Ala), cytoplasmic + 17 tRNA(Asn), cytoplasmic + 25 tRNA(Gln), cytoplasmic + 36 tRNA(Gly), cytoplasmic + 22 tRNA(Lys), cytoplasmic + 21 tRNA(Phe), cytoplasmic + 32 tRNA(Pro), cytoplasmic + 28 tRNA(Ser), cytoplasmic + 22 tRNA(Thr), cytoplasmic + 34 tRNA(Asp), cytoplasmic + KLMA 80061 peptide + 33 s_1583 + 36 s_1591  (cytoplasm)

15653. r_KLMA_80062_peptide_translation
   1529 ATP + 3058 H2O + 1529 GTP + 33 Val-tRNA(Val) + 52 Ile-tRNA(Ile) + 61 Leu-tRNA(Leu) + 17 Trp-tRNA(Trp) + 21 Met-tRNA(Met) + 11 Cys-tRNA(Cys) + 21 His-tRNA(His) + 30 Tyr-tRNA(Tyr) + 33 Ala-tRNA(Ala) + 34 Asn-tRNA(Asn) + 27 Gln-tRNA(Gln) + 44 Gly-tRNA(Gly) + 60 Lys-tRNA(Lys) + 46 Phe-tRNA(Phe) + 24 Pro-tRNA(Pro) + 59 Ser-tRNA(Ser) + 37 Thr-tRNA(Thr) + 50 Asp-tRNA(Asp) + 45 s_0428 + 59 s_0748 -> 3058 H+ + 1529 ADP + 3058 phosphate + 1529 GDP + 33 tRNA(Val), cytoplasmic + 52 tRNA(Ile), cytoplasmic + 61 tRNA(Leu), cytoplasmic + 17 tRNA(Trp), cytoplasmic + 21 tRNA(Met), cytoplasmic + 11 tRNA(Cys), cytoplasmic + 21 tRNA(His), cytoplasmic + 30 tRNA(Tyr), cytoplasmic + 33 tRNA(Ala), cytoplasmic + 34 tRNA(Asn), cytoplasmic + 27 tRNA(Gln), cytoplasmic + 44 tRNA(Gly), cytoplasmic + 60 tRNA(Lys), cytoplasmic + 46 tRNA(Phe), cytoplasmic + 24 tRNA(Pro), cytoplasmic + 59 tRNA(Ser), cytoplasmic + 37 tRNA(Thr), cytoplasmic + 50 tRNA(Asp), cytoplasmic + KLMA 80062 peptide + 45 s_1583 + 59 s_1591  (cytoplasm)

15654. r_KLMA_80063_peptide_translation
   1113 ATP + 2226 H2O + 1113 GTP + 19 Val-tRNA(Val) + 34 Ile-tRNA(Ile) + 49 Leu-tRNA(Leu) + 12 Trp-tRNA(Trp) + 15 Met-tRNA(Met) + 3 Cys-tRNA(Cys) + 13 His-tRNA(His) + 28 Tyr-tRNA(Tyr) + 32 Ala-tRNA(Ala) + 22 Asn-tRNA(Asn) + 15 Gln-tRNA(Gln) + 48 Gly-tRNA(Gly) + 41 Lys-tRNA(Lys) + 29 Phe-tRNA(Phe) + 35 Pro-tRNA(Pro) + 25 Ser-tRNA(Ser) + 36 Thr-tRNA(Thr) + 39 Asp-tRNA(Asp) + 19 s_0428 + 42 s_0748 -> 2226 H+ + 1113 ADP + 2226 phosphate + 1113 GDP + 19 tRNA(Val), cytoplasmic + 34 tRNA(Ile), cytoplasmic + 49 tRNA(Leu), cytoplasmic + 12 tRNA(Trp), cytoplasmic + 15 tRNA(Met), cytoplasmic + 3 tRNA(Cys), cytoplasmic + 13 tRNA(His), cytoplasmic + 28 tRNA(Tyr), cytoplasmic + 32 tRNA(Ala), cytoplasmic + 22 tRNA(Asn), cytoplasmic + 15 tRNA(Gln), cytoplasmic + 48 tRNA(Gly), cytoplasmic + 41 tRNA(Lys), cytoplasmic + 29 tRNA(Phe), cytoplasmic + 35 tRNA(Pro), cytoplasmic + 25 tRNA(Ser), cytoplasmic + 36 tRNA(Thr), cytoplasmic + 39 tRNA(Asp), cytoplasmic + KLMA 80063 peptide + 19 s_1583 + 42 s_1591  (cytoplasm)

15655. r_KLMA_80064_peptide_translation
   1501 ATP + 3002 H2O + 1501 GTP + 40 Val-tRNA(Val) + 49 Ile-tRNA(Ile) + 61 Leu-tRNA(Leu) + 15 Trp-tRNA(Trp) + 19 Met-tRNA(Met) + 12 Cys-tRNA(Cys) + 18 His-tRNA(His) + 26 Tyr-tRNA(Tyr) + 37 Ala-tRNA(Ala) + 39 Asn-tRNA(Asn) + 30 Gln-tRNA(Gln) + 42 Gly-tRNA(Gly) + 59 Lys-tRNA(Lys) + 48 Phe-tRNA(Phe) + 26 Pro-tRNA(Pro) + 52 Ser-tRNA(Ser) + 31 Thr-tRNA(Thr) + 42 Asp-tRNA(Asp) + 36 s_0428 + 68 s_0748 -> 3002 H+ + 1501 ADP + 3002 phosphate + 1501 GDP + 40 tRNA(Val), cytoplasmic + 49 tRNA(Ile), cytoplasmic + 61 tRNA(Leu), cytoplasmic + 15 tRNA(Trp), cytoplasmic + 19 tRNA(Met), cytoplasmic + 12 tRNA(Cys), cytoplasmic + 18 tRNA(His), cytoplasmic + 26 tRNA(Tyr), cytoplasmic + 37 tRNA(Ala), cytoplasmic + 39 tRNA(Asn), cytoplasmic + 30 tRNA(Gln), cytoplasmic + 42 tRNA(Gly), cytoplasmic + 59 tRNA(Lys), cytoplasmic + 48 tRNA(Phe), cytoplasmic + 26 tRNA(Pro), cytoplasmic + 52 tRNA(Ser), cytoplasmic + 31 tRNA(Thr), cytoplasmic + 42 tRNA(Asp), cytoplasmic + KLMA 80064 peptide + 36 s_1583 + 68 s_1591  (cytoplasm)

15656. r_KLMA_80066_peptide_translation
   1207 ATP + 2414 H2O + 1207 GTP + 40 Val-tRNA(Val) + 25 Ile-tRNA(Ile) + 57 Leu-tRNA(Leu) + 11 Trp-tRNA(Trp) + 9 Met-tRNA(Met) + 17 Cys-tRNA(Cys) + 13 His-tRNA(His) + 21 Tyr-tRNA(Tyr) + 46 Ala-tRNA(Ala) + 28 Asn-tRNA(Asn) + 30 Gln-tRNA(Gln) + 36 Gly-tRNA(Gly) + 30 Lys-tRNA(Lys) + 22 Phe-tRNA(Phe) + 32 Pro-tRNA(Pro) + 49 Ser-tRNA(Ser) + 36 Thr-tRNA(Thr) + 41 Asp-tRNA(Asp) + 25 s_0428 + 35 s_0748 -> 2414 H+ + 1207 ADP + 2414 phosphate + 1207 GDP + 40 tRNA(Val), cytoplasmic + 25 tRNA(Ile), cytoplasmic + 57 tRNA(Leu), cytoplasmic + 11 tRNA(Trp), cytoplasmic + 9 tRNA(Met), cytoplasmic + 17 tRNA(Cys), cytoplasmic + 13 tRNA(His), cytoplasmic + 21 tRNA(Tyr), cytoplasmic + 46 tRNA(Ala), cytoplasmic + 28 tRNA(Asn), cytoplasmic + 30 tRNA(Gln), cytoplasmic + 36 tRNA(Gly), cytoplasmic + 30 tRNA(Lys), cytoplasmic + 22 tRNA(Phe), cytoplasmic + 32 tRNA(Pro), cytoplasmic + 49 tRNA(Ser), cytoplasmic + 36 tRNA(Thr), cytoplasmic + 41 tRNA(Asp), cytoplasmic + KLMA 80066 peptide + 25 s_1583 + 35 s_1591  (cytoplasm)

15657. r_KLMA_80068_peptide_translation
   631 ATP + 1262 H2O + 631 GTP + 25 Val-tRNA(Val) + 15 Ile-tRNA(Ile) + 24 Leu-tRNA(Leu) + 8 Trp-tRNA(Trp) + 9 Met-tRNA(Met) + 4 Cys-tRNA(Cys) + 4 His-tRNA(His) + 15 Tyr-tRNA(Tyr) + 22 Ala-tRNA(Ala) + 7 Asn-tRNA(Asn) + 11 Gln-tRNA(Gln) + 26 Gly-tRNA(Gly) + 21 Lys-tRNA(Lys) + 23 Phe-tRNA(Phe) + 13 Pro-tRNA(Pro) + 32 Ser-tRNA(Ser) + 21 Thr-tRNA(Thr) + 10 Asp-tRNA(Asp) + 15 s_0428 + 10 s_0748 -> 1262 H+ + 631 ADP + 1262 phosphate + 631 GDP + 25 tRNA(Val), cytoplasmic + 15 tRNA(Ile), cytoplasmic + 24 tRNA(Leu), cytoplasmic + 8 tRNA(Trp), cytoplasmic + 9 tRNA(Met), cytoplasmic + 4 tRNA(Cys), cytoplasmic + 4 tRNA(His), cytoplasmic + 15 tRNA(Tyr), cytoplasmic + 22 tRNA(Ala), cytoplasmic + 7 tRNA(Asn), cytoplasmic + 11 tRNA(Gln), cytoplasmic + 26 tRNA(Gly), cytoplasmic + 21 tRNA(Lys), cytoplasmic + 23 tRNA(Phe), cytoplasmic + 13 tRNA(Pro), cytoplasmic + 32 tRNA(Ser), cytoplasmic + 21 tRNA(Thr), cytoplasmic + 10 tRNA(Asp), cytoplasmic + KLMA 80068 peptide + 15 s_1583 + 10 s_1591  (cytoplasm)

15658. r_KLMA_80071_peptide_translation
   1179 ATP + 2358 H2O + 1179 GTP + 26 Val-tRNA(Val) + 45 Ile-tRNA(Ile) + 58 Leu-tRNA(Leu) + 16 Trp-tRNA(Trp) + 19 Met-tRNA(Met) + 13 Cys-tRNA(Cys) + 9 His-tRNA(His) + 36 Tyr-tRNA(Tyr) + 45 Ala-tRNA(Ala) + 23 Asn-tRNA(Asn) + 15 Gln-tRNA(Gln) + 54 Gly-tRNA(Gly) + 20 Lys-tRNA(Lys) + 34 Phe-tRNA(Phe) + 24 Pro-tRNA(Pro) + 44 Ser-tRNA(Ser) + 32 Thr-tRNA(Thr) + 26 Asp-tRNA(Asp) + 21 s_0428 + 29 s_0748 -> 2358 H+ + 1179 ADP + 2358 phosphate + 1179 GDP + 26 tRNA(Val), cytoplasmic + 45 tRNA(Ile), cytoplasmic + 58 tRNA(Leu), cytoplasmic + 16 tRNA(Trp), cytoplasmic + 19 tRNA(Met), cytoplasmic + 13 tRNA(Cys), cytoplasmic + 9 tRNA(His), cytoplasmic + 36 tRNA(Tyr), cytoplasmic + 45 tRNA(Ala), cytoplasmic + 23 tRNA(Asn), cytoplasmic + 15 tRNA(Gln), cytoplasmic + 54 tRNA(Gly), cytoplasmic + 20 tRNA(Lys), cytoplasmic + 34 tRNA(Phe), cytoplasmic + 24 tRNA(Pro), cytoplasmic + 44 tRNA(Ser), cytoplasmic + 32 tRNA(Thr), cytoplasmic + 26 tRNA(Asp), cytoplasmic + KLMA 80071 peptide + 21 s_1583 + 29 s_1591  (cytoplasm)

15659. r_KLMA_80074_peptide_translation
   1033 ATP + 2066 H2O + 1033 GTP + 29 Val-tRNA(Val) + 46 Ile-tRNA(Ile) + 58 Leu-tRNA(Leu) + 7 Trp-tRNA(Trp) + 16 Met-tRNA(Met) + 16 Cys-tRNA(Cys) + 8 His-tRNA(His) + 26 Tyr-tRNA(Tyr) + 27 Ala-tRNA(Ala) + 17 Asn-tRNA(Asn) + 22 Gln-tRNA(Gln) + 32 Gly-tRNA(Gly) + 24 Lys-tRNA(Lys) + 32 Phe-tRNA(Phe) + 14 Pro-tRNA(Pro) + 45 Ser-tRNA(Ser) + 39 Thr-tRNA(Thr) + 12 Asp-tRNA(Asp) + 19 s_0428 + 27 s_0748 -> 2066 H+ + 1033 ADP + 2066 phosphate + 1033 GDP + 29 tRNA(Val), cytoplasmic + 46 tRNA(Ile), cytoplasmic + 58 tRNA(Leu), cytoplasmic + 7 tRNA(Trp), cytoplasmic + 16 tRNA(Met), cytoplasmic + 16 tRNA(Cys), cytoplasmic + 8 tRNA(His), cytoplasmic + 26 tRNA(Tyr), cytoplasmic + 27 tRNA(Ala), cytoplasmic + 17 tRNA(Asn), cytoplasmic + 22 tRNA(Gln), cytoplasmic + 32 tRNA(Gly), cytoplasmic + 24 tRNA(Lys), cytoplasmic + 32 tRNA(Phe), cytoplasmic + 14 tRNA(Pro), cytoplasmic + 45 tRNA(Ser), cytoplasmic + 39 tRNA(Thr), cytoplasmic + 12 tRNA(Asp), cytoplasmic + KLMA 80074 peptide + 19 s_1583 + 27 s_1591  (cytoplasm)

15660. r_KLMA_80099_peptide_translation
   755 ATP + 1510 H2O + 755 GTP + 26 Val-tRNA(Val) + 26 Ile-tRNA(Ile) + 18 Leu-tRNA(Leu) + 10 Met-tRNA(Met) + 5 Cys-tRNA(Cys) + 7 His-tRNA(His) + 8 Tyr-tRNA(Tyr) + 29 Ala-tRNA(Ala) + 12 Asn-tRNA(Asn) + 14 Gln-tRNA(Gln) + 36 Gly-tRNA(Gly) + 24 Lys-tRNA(Lys) + 17 Phe-tRNA(Phe) + 22 Pro-tRNA(Pro) + 35 Ser-tRNA(Ser) + 22 Thr-tRNA(Thr) + 20 Asp-tRNA(Asp) + 21 s_0428 + 25 s_0748 -> 1510 H+ + 755 ADP + 1510 phosphate + 755 GDP + 26 tRNA(Val), cytoplasmic + 26 tRNA(Ile), cytoplasmic + 18 tRNA(Leu), cytoplasmic + 10 tRNA(Met), cytoplasmic + 5 tRNA(Cys), cytoplasmic + 7 tRNA(His), cytoplasmic + 8 tRNA(Tyr), cytoplasmic + 29 tRNA(Ala), cytoplasmic + 12 tRNA(Asn), cytoplasmic + 14 tRNA(Gln), cytoplasmic + 36 tRNA(Gly), cytoplasmic + 24 tRNA(Lys), cytoplasmic + 17 tRNA(Phe), cytoplasmic + 22 tRNA(Pro), cytoplasmic + 35 tRNA(Ser), cytoplasmic + 22 tRNA(Thr), cytoplasmic + 20 tRNA(Asp), cytoplasmic + KLMA 80099 peptide + 21 s_1583 + 25 s_1591  (cytoplasm)

15661. r_KLMA_80101_peptide_translation
   1145 ATP + 2290 H2O + 1145 GTP + 42 Val-tRNA(Val) + 44 Ile-tRNA(Ile) + 63 Leu-tRNA(Leu) + 6 Trp-tRNA(Trp) + 27 Met-tRNA(Met) + 3 Cys-tRNA(Cys) + 10 His-tRNA(His) + 23 Tyr-tRNA(Tyr) + 41 Ala-tRNA(Ala) + 17 Asn-tRNA(Asn) + 16 Gln-tRNA(Gln) + 51 Gly-tRNA(Gly) + 26 Lys-tRNA(Lys) + 34 Phe-tRNA(Phe) + 13 Pro-tRNA(Pro) + 51 Ser-tRNA(Ser) + 29 Thr-tRNA(Thr) + 15 Asp-tRNA(Asp) + 29 s_0428 + 32 s_0748 -> 2290 H+ + 1145 ADP + 2290 phosphate + 1145 GDP + 42 tRNA(Val), cytoplasmic + 44 tRNA(Ile), cytoplasmic + 63 tRNA(Leu), cytoplasmic + 6 tRNA(Trp), cytoplasmic + 27 tRNA(Met), cytoplasmic + 3 tRNA(Cys), cytoplasmic + 10 tRNA(His), cytoplasmic + 23 tRNA(Tyr), cytoplasmic + 41 tRNA(Ala), cytoplasmic + 17 tRNA(Asn), cytoplasmic + 16 tRNA(Gln), cytoplasmic + 51 tRNA(Gly), cytoplasmic + 26 tRNA(Lys), cytoplasmic + 34 tRNA(Phe), cytoplasmic + 13 tRNA(Pro), cytoplasmic + 51 tRNA(Ser), cytoplasmic + 29 tRNA(Thr), cytoplasmic + 15 tRNA(Asp), cytoplasmic + KLMA 80101 peptide + 29 s_1583 + 32 s_1591  (cytoplasm)

15662. r_KLMA_80106_peptide_translation
   591 ATP + 1182 H2O + 591 GTP + 10 Val-tRNA(Val) + 22 Ile-tRNA(Ile) + 32 Leu-tRNA(Leu) + 4 Trp-tRNA(Trp) + 10 Met-tRNA(Met) + 2 Cys-tRNA(Cys) + 5 His-tRNA(His) + 13 Tyr-tRNA(Tyr) + 22 Ala-tRNA(Ala) + 11 Asn-tRNA(Asn) + 10 Gln-tRNA(Gln) + 21 Gly-tRNA(Gly) + 16 Lys-tRNA(Lys) + 15 Phe-tRNA(Phe) + 11 Pro-tRNA(Pro) + 27 Ser-tRNA(Ser) + 31 Thr-tRNA(Thr) + 9 Asp-tRNA(Asp) + 17 s_0428 + 7 s_0748 -> 1182 H+ + 591 ADP + 1182 phosphate + 591 GDP + 10 tRNA(Val), cytoplasmic + 22 tRNA(Ile), cytoplasmic + 32 tRNA(Leu), cytoplasmic + 4 tRNA(Trp), cytoplasmic + 10 tRNA(Met), cytoplasmic + 2 tRNA(Cys), cytoplasmic + 5 tRNA(His), cytoplasmic + 13 tRNA(Tyr), cytoplasmic + 22 tRNA(Ala), cytoplasmic + 11 tRNA(Asn), cytoplasmic + 10 tRNA(Gln), cytoplasmic + 21 tRNA(Gly), cytoplasmic + 16 tRNA(Lys), cytoplasmic + 15 tRNA(Phe), cytoplasmic + 11 tRNA(Pro), cytoplasmic + 27 tRNA(Ser), cytoplasmic + 31 tRNA(Thr), cytoplasmic + 9 tRNA(Asp), cytoplasmic + KLMA 80106 peptide + 17 s_1583 + 7 s_1591  (cytoplasm)

15663. r_KLMA_80113_peptide_translation
   1113 ATP + 2226 H2O + 1113 GTP + 19 Val-tRNA(Val) + 34 Ile-tRNA(Ile) + 49 Leu-tRNA(Leu) + 12 Trp-tRNA(Trp) + 15 Met-tRNA(Met) + 3 Cys-tRNA(Cys) + 13 His-tRNA(His) + 28 Tyr-tRNA(Tyr) + 32 Ala-tRNA(Ala) + 22 Asn-tRNA(Asn) + 15 Gln-tRNA(Gln) + 48 Gly-tRNA(Gly) + 41 Lys-tRNA(Lys) + 29 Phe-tRNA(Phe) + 35 Pro-tRNA(Pro) + 25 Ser-tRNA(Ser) + 36 Thr-tRNA(Thr) + 39 Asp-tRNA(Asp) + 19 s_0428 + 42 s_0748 -> 2226 H+ + 1113 ADP + 2226 phosphate + 1113 GDP + 19 tRNA(Val), cytoplasmic + 34 tRNA(Ile), cytoplasmic + 49 tRNA(Leu), cytoplasmic + 12 tRNA(Trp), cytoplasmic + 15 tRNA(Met), cytoplasmic + 3 tRNA(Cys), cytoplasmic + 13 tRNA(His), cytoplasmic + 28 tRNA(Tyr), cytoplasmic + 32 tRNA(Ala), cytoplasmic + 22 tRNA(Asn), cytoplasmic + 15 tRNA(Gln), cytoplasmic + 48 tRNA(Gly), cytoplasmic + 41 tRNA(Lys), cytoplasmic + 29 tRNA(Phe), cytoplasmic + 35 tRNA(Pro), cytoplasmic + 25 tRNA(Ser), cytoplasmic + 36 tRNA(Thr), cytoplasmic + 39 tRNA(Asp), cytoplasmic + KLMA 80113 peptide + 19 s_1583 + 42 s_1591  (cytoplasm)

15664. r_KLMA_80122_peptide_translation
   781 ATP + 1562 H2O + 781 GTP + 26 Val-tRNA(Val) + 31 Ile-tRNA(Ile) + 53 Leu-tRNA(Leu) + 7 Trp-tRNA(Trp) + 10 Met-tRNA(Met) + 4 Cys-tRNA(Cys) + 6 His-tRNA(His) + 15 Tyr-tRNA(Tyr) + 21 Ala-tRNA(Ala) + 19 Asn-tRNA(Asn) + 8 Gln-tRNA(Gln) + 33 Gly-tRNA(Gly) + 8 Lys-tRNA(Lys) + 27 Phe-tRNA(Phe) + 11 Pro-tRNA(Pro) + 31 Ser-tRNA(Ser) + 35 Thr-tRNA(Thr) + 15 Asp-tRNA(Asp) + 13 s_0428 + 17 s_0748 -> 1562 H+ + 781 ADP + 1562 phosphate + 781 GDP + 26 tRNA(Val), cytoplasmic + 31 tRNA(Ile), cytoplasmic + 53 tRNA(Leu), cytoplasmic + 7 tRNA(Trp), cytoplasmic + 10 tRNA(Met), cytoplasmic + 4 tRNA(Cys), cytoplasmic + 6 tRNA(His), cytoplasmic + 15 tRNA(Tyr), cytoplasmic + 21 tRNA(Ala), cytoplasmic + 19 tRNA(Asn), cytoplasmic + 8 tRNA(Gln), cytoplasmic + 33 tRNA(Gly), cytoplasmic + 8 tRNA(Lys), cytoplasmic + 27 tRNA(Phe), cytoplasmic + 11 tRNA(Pro), cytoplasmic + 31 tRNA(Ser), cytoplasmic + 35 tRNA(Thr), cytoplasmic + 15 tRNA(Asp), cytoplasmic + KLMA 80122 peptide + 13 s_1583 + 17 s_1591  (cytoplasm)

15665. r_KLMA_80123_peptide_translation
   819 ATP + 1638 H2O + 819 GTP + 40 Val-tRNA(Val) + 25 Ile-tRNA(Ile) + 38 Leu-tRNA(Leu) + 9 Trp-tRNA(Trp) + 15 Met-tRNA(Met) + 9 Cys-tRNA(Cys) + 8 His-tRNA(His) + 25 Tyr-tRNA(Tyr) + 20 Ala-tRNA(Ala) + 10 Asn-tRNA(Asn) + 11 Gln-tRNA(Gln) + 21 Gly-tRNA(Gly) + 19 Lys-tRNA(Lys) + 23 Phe-tRNA(Phe) + 4 Pro-tRNA(Pro) + 37 Ser-tRNA(Ser) + 22 Thr-tRNA(Thr) + 22 Asp-tRNA(Asp) + 26 s_0428 + 25 s_0748 -> 1638 H+ + 819 ADP + 1638 phosphate + 819 GDP + 40 tRNA(Val), cytoplasmic + 25 tRNA(Ile), cytoplasmic + 38 tRNA(Leu), cytoplasmic + 9 tRNA(Trp), cytoplasmic + 15 tRNA(Met), cytoplasmic + 9 tRNA(Cys), cytoplasmic + 8 tRNA(His), cytoplasmic + 25 tRNA(Tyr), cytoplasmic + 20 tRNA(Ala), cytoplasmic + 10 tRNA(Asn), cytoplasmic + 11 tRNA(Gln), cytoplasmic + 21 tRNA(Gly), cytoplasmic + 19 tRNA(Lys), cytoplasmic + 23 tRNA(Phe), cytoplasmic + 4 tRNA(Pro), cytoplasmic + 37 tRNA(Ser), cytoplasmic + 22 tRNA(Thr), cytoplasmic + 22 tRNA(Asp), cytoplasmic + KLMA 80123 peptide + 26 s_1583 + 25 s_1591  (cytoplasm)

15666. r_KLMA_80130_peptide_translation
   741 ATP + 1482 H2O + 741 GTP + 33 Val-tRNA(Val) + 24 Ile-tRNA(Ile) + 34 Leu-tRNA(Leu) + Trp-tRNA(Trp) + 5 Met-tRNA(Met) + 4 Cys-tRNA(Cys) + 5 His-tRNA(His) + 11 Tyr-tRNA(Tyr) + 34 Ala-tRNA(Ala) + 14 Asn-tRNA(Asn) + 14 Gln-tRNA(Gln) + 31 Gly-tRNA(Gly) + 25 Lys-tRNA(Lys) + 9 Phe-tRNA(Phe) + 16 Pro-tRNA(Pro) + 21 Ser-tRNA(Ser) + 24 Thr-tRNA(Thr) + 21 Asp-tRNA(Asp) + 19 s_0428 + 25 s_0748 -> 1482 H+ + 741 ADP + 1482 phosphate + 741 GDP + 33 tRNA(Val), cytoplasmic + 24 tRNA(Ile), cytoplasmic + 34 tRNA(Leu), cytoplasmic + tRNA(Trp), cytoplasmic + 5 tRNA(Met), cytoplasmic + 4 tRNA(Cys), cytoplasmic + 5 tRNA(His), cytoplasmic + 11 tRNA(Tyr), cytoplasmic + 34 tRNA(Ala), cytoplasmic + 14 tRNA(Asn), cytoplasmic + 14 tRNA(Gln), cytoplasmic + 31 tRNA(Gly), cytoplasmic + 25 tRNA(Lys), cytoplasmic + 9 tRNA(Phe), cytoplasmic + 16 tRNA(Pro), cytoplasmic + 21 tRNA(Ser), cytoplasmic + 24 tRNA(Thr), cytoplasmic + 21 tRNA(Asp), cytoplasmic + KLMA 80130 peptide + 19 s_1583 + 25 s_1591  (cytoplasm)

15667. r_KLMA_80139_peptide_translation
   725 ATP + 1450 H2O + 725 GTP + 31 Val-tRNA(Val) + 27 Ile-tRNA(Ile) + 29 Leu-tRNA(Leu) + 2 Trp-tRNA(Trp) + 9 Met-tRNA(Met) + Cys-tRNA(Cys) + 7 His-tRNA(His) + 8 Tyr-tRNA(Tyr) + 31 Ala-tRNA(Ala) + 22 Asn-tRNA(Asn) + 9 Gln-tRNA(Gln) + 32 Gly-tRNA(Gly) + 29 Lys-tRNA(Lys) + 13 Phe-tRNA(Phe) + 13 Pro-tRNA(Pro) + 26 Ser-tRNA(Ser) + 20 Thr-tRNA(Thr) + 18 Asp-tRNA(Asp) + 13 s_0428 + 22 s_0748 -> 1450 H+ + 725 ADP + 1450 phosphate + 725 GDP + 31 tRNA(Val), cytoplasmic + 27 tRNA(Ile), cytoplasmic + 29 tRNA(Leu), cytoplasmic + 2 tRNA(Trp), cytoplasmic + 9 tRNA(Met), cytoplasmic + tRNA(Cys), cytoplasmic + 7 tRNA(His), cytoplasmic + 8 tRNA(Tyr), cytoplasmic + 31 tRNA(Ala), cytoplasmic + 22 tRNA(Asn), cytoplasmic + 9 tRNA(Gln), cytoplasmic + 32 tRNA(Gly), cytoplasmic + 29 tRNA(Lys), cytoplasmic + 13 tRNA(Phe), cytoplasmic + 13 tRNA(Pro), cytoplasmic + 26 tRNA(Ser), cytoplasmic + 20 tRNA(Thr), cytoplasmic + 18 tRNA(Asp), cytoplasmic + KLMA 80139 peptide + 13 s_1583 + 22 s_1591  (cytoplasm)

15668. r_KLMA_80142_peptide_translation
   437 ATP + 874 H2O + 437 GTP + 16 Val-tRNA(Val) + 11 Ile-tRNA(Ile) + 26 Leu-tRNA(Leu) + Trp-tRNA(Trp) + 5 Met-tRNA(Met) + 7 Cys-tRNA(Cys) + 8 His-tRNA(His) + 6 Tyr-tRNA(Tyr) + 10 Ala-tRNA(Ala) + 18 Asn-tRNA(Asn) + 11 Gln-tRNA(Gln) + 10 Gly-tRNA(Gly) + 17 Lys-tRNA(Lys) + 8 Phe-tRNA(Phe) + 8 Pro-tRNA(Pro) + 15 Ser-tRNA(Ser) + 10 Thr-tRNA(Thr) + 14 Asp-tRNA(Asp) + 4 s_0428 + 13 s_0748 -> 874 H+ + 437 ADP + 874 phosphate + 437 GDP + 16 tRNA(Val), cytoplasmic + 11 tRNA(Ile), cytoplasmic + 26 tRNA(Leu), cytoplasmic + tRNA(Trp), cytoplasmic + 5 tRNA(Met), cytoplasmic + 7 tRNA(Cys), cytoplasmic + 8 tRNA(His), cytoplasmic + 6 tRNA(Tyr), cytoplasmic + 10 tRNA(Ala), cytoplasmic + 18 tRNA(Asn), cytoplasmic + 11 tRNA(Gln), cytoplasmic + 10 tRNA(Gly), cytoplasmic + 17 tRNA(Lys), cytoplasmic + 8 tRNA(Phe), cytoplasmic + 8 tRNA(Pro), cytoplasmic + 15 tRNA(Ser), cytoplasmic + 10 tRNA(Thr), cytoplasmic + 14 tRNA(Asp), cytoplasmic + KLMA 80142 peptide + 4 s_1583 + 13 s_1591  (cytoplasm)

15669. r_KLMA_80149_peptide_translation
   1313 ATP + 2626 H2O + 1313 GTP + 42 Val-tRNA(Val) + 36 Ile-tRNA(Ile) + 58 Leu-tRNA(Leu) + 14 Trp-tRNA(Trp) + 8 Met-tRNA(Met) + 8 Cys-tRNA(Cys) + 15 His-tRNA(His) + 22 Tyr-tRNA(Tyr) + 47 Ala-tRNA(Ala) + 28 Asn-tRNA(Asn) + 23 Gln-tRNA(Gln) + 28 Gly-tRNA(Gly) + 41 Lys-tRNA(Lys) + 44 Phe-tRNA(Phe) + 35 Pro-tRNA(Pro) + 55 Ser-tRNA(Ser) + 42 Thr-tRNA(Thr) + 44 Asp-tRNA(Asp) + 25 s_0428 + 41 s_0748 -> 2626 H+ + 1313 ADP + 2626 phosphate + 1313 GDP + 42 tRNA(Val), cytoplasmic + 36 tRNA(Ile), cytoplasmic + 58 tRNA(Leu), cytoplasmic + 14 tRNA(Trp), cytoplasmic + 8 tRNA(Met), cytoplasmic + 8 tRNA(Cys), cytoplasmic + 15 tRNA(His), cytoplasmic + 22 tRNA(Tyr), cytoplasmic + 47 tRNA(Ala), cytoplasmic + 28 tRNA(Asn), cytoplasmic + 23 tRNA(Gln), cytoplasmic + 28 tRNA(Gly), cytoplasmic + 41 tRNA(Lys), cytoplasmic + 44 tRNA(Phe), cytoplasmic + 35 tRNA(Pro), cytoplasmic + 55 tRNA(Ser), cytoplasmic + 42 tRNA(Thr), cytoplasmic + 44 tRNA(Asp), cytoplasmic + KLMA 80149 peptide + 25 s_1583 + 41 s_1591  (cytoplasm)

15670. r_KLMA_80151_peptide_translation
   1143 ATP + 2286 H2O + 1143 GTP + 30 Val-tRNA(Val) + 48 Ile-tRNA(Ile) + 58 Leu-tRNA(Leu) + 12 Trp-tRNA(Trp) + 11 Met-tRNA(Met) + 7 Cys-tRNA(Cys) + 8 His-tRNA(His) + 24 Tyr-tRNA(Tyr) + 30 Ala-tRNA(Ala) + 34 Asn-tRNA(Asn) + 9 Gln-tRNA(Gln) + 27 Gly-tRNA(Gly) + 48 Lys-tRNA(Lys) + 37 Phe-tRNA(Phe) + 22 Pro-tRNA(Pro) + 51 Ser-tRNA(Ser) + 27 Thr-tRNA(Thr) + 31 Asp-tRNA(Asp) + 28 s_0428 + 29 s_0748 -> 2286 H+ + 1143 ADP + 2286 phosphate + 1143 GDP + 30 tRNA(Val), cytoplasmic + 48 tRNA(Ile), cytoplasmic + 58 tRNA(Leu), cytoplasmic + 12 tRNA(Trp), cytoplasmic + 11 tRNA(Met), cytoplasmic + 7 tRNA(Cys), cytoplasmic + 8 tRNA(His), cytoplasmic + 24 tRNA(Tyr), cytoplasmic + 30 tRNA(Ala), cytoplasmic + 34 tRNA(Asn), cytoplasmic + 9 tRNA(Gln), cytoplasmic + 27 tRNA(Gly), cytoplasmic + 48 tRNA(Lys), cytoplasmic + 37 tRNA(Phe), cytoplasmic + 22 tRNA(Pro), cytoplasmic + 51 tRNA(Ser), cytoplasmic + 27 tRNA(Thr), cytoplasmic + 31 tRNA(Asp), cytoplasmic + KLMA 80151 peptide + 28 s_1583 + 29 s_1591  (cytoplasm)

15671. r_KLMA_80153_peptide_translation
   1113 ATP + 2226 H2O + 1113 GTP + 19 Val-tRNA(Val) + 34 Ile-tRNA(Ile) + 49 Leu-tRNA(Leu) + 12 Trp-tRNA(Trp) + 15 Met-tRNA(Met) + 3 Cys-tRNA(Cys) + 13 His-tRNA(His) + 28 Tyr-tRNA(Tyr) + 32 Ala-tRNA(Ala) + 22 Asn-tRNA(Asn) + 15 Gln-tRNA(Gln) + 48 Gly-tRNA(Gly) + 41 Lys-tRNA(Lys) + 29 Phe-tRNA(Phe) + 35 Pro-tRNA(Pro) + 25 Ser-tRNA(Ser) + 36 Thr-tRNA(Thr) + 39 Asp-tRNA(Asp) + 19 s_0428 + 42 s_0748 -> 2226 H+ + 1113 ADP + 2226 phosphate + 1113 GDP + 19 tRNA(Val), cytoplasmic + 34 tRNA(Ile), cytoplasmic + 49 tRNA(Leu), cytoplasmic + 12 tRNA(Trp), cytoplasmic + 15 tRNA(Met), cytoplasmic + 3 tRNA(Cys), cytoplasmic + 13 tRNA(His), cytoplasmic + 28 tRNA(Tyr), cytoplasmic + 32 tRNA(Ala), cytoplasmic + 22 tRNA(Asn), cytoplasmic + 15 tRNA(Gln), cytoplasmic + 48 tRNA(Gly), cytoplasmic + 41 tRNA(Lys), cytoplasmic + 29 tRNA(Phe), cytoplasmic + 35 tRNA(Pro), cytoplasmic + 25 tRNA(Ser), cytoplasmic + 36 tRNA(Thr), cytoplasmic + 39 tRNA(Asp), cytoplasmic + KLMA 80153 peptide + 19 s_1583 + 42 s_1591  (cytoplasm)

15672. r_KLMA_80159_peptide_translation
   303 ATP + 606 H2O + 303 GTP + 10 Val-tRNA(Val) + 8 Ile-tRNA(Ile) + 12 Leu-tRNA(Leu) + 6 Trp-tRNA(Trp) + 3 Met-tRNA(Met) + His-tRNA(His) + 5 Tyr-tRNA(Tyr) + 18 Ala-tRNA(Ala) + 3 Asn-tRNA(Asn) + 10 Gln-tRNA(Gln) + 10 Gly-tRNA(Gly) + 12 Lys-tRNA(Lys) + 2 Phe-tRNA(Phe) + 9 Pro-tRNA(Pro) + 14 Ser-tRNA(Ser) + 5 Thr-tRNA(Thr) + 6 Asp-tRNA(Asp) + 9 s_0428 + 8 s_0748 -> 606 H+ + 303 ADP + 606 phosphate + 303 GDP + 10 tRNA(Val), cytoplasmic + 8 tRNA(Ile), cytoplasmic + 12 tRNA(Leu), cytoplasmic + 6 tRNA(Trp), cytoplasmic + 3 tRNA(Met), cytoplasmic + tRNA(His), cytoplasmic + 5 tRNA(Tyr), cytoplasmic + 18 tRNA(Ala), cytoplasmic + 3 tRNA(Asn), cytoplasmic + 10 tRNA(Gln), cytoplasmic + 10 tRNA(Gly), cytoplasmic + 12 tRNA(Lys), cytoplasmic + 2 tRNA(Phe), cytoplasmic + 9 tRNA(Pro), cytoplasmic + 14 tRNA(Ser), cytoplasmic + 5 tRNA(Thr), cytoplasmic + 6 tRNA(Asp), cytoplasmic + KLMA 80159 peptide + 9 s_1583 + 8 s_1591  (cytoplasm)

15673. r_KLMA_80165_peptide_translation
   781 ATP + 1562 H2O + 781 GTP + 23 Val-tRNA(Val) + 31 Ile-tRNA(Ile) + 46 Leu-tRNA(Leu) + Trp-tRNA(Trp) + 6 Met-tRNA(Met) + 6 Cys-tRNA(Cys) + 4 His-tRNA(His) + 16 Tyr-tRNA(Tyr) + 22 Ala-tRNA(Ala) + 23 Asn-tRNA(Asn) + 12 Gln-tRNA(Gln) + 21 Gly-tRNA(Gly) + 27 Lys-tRNA(Lys) + 11 Phe-tRNA(Phe) + 19 Pro-tRNA(Pro) + 23 Ser-tRNA(Ser) + 25 Thr-tRNA(Thr) + 25 Asp-tRNA(Asp) + 19 s_0428 + 30 s_0748 -> 1562 H+ + 781 ADP + 1562 phosphate + 781 GDP + 23 tRNA(Val), cytoplasmic + 31 tRNA(Ile), cytoplasmic + 46 tRNA(Leu), cytoplasmic + tRNA(Trp), cytoplasmic + 6 tRNA(Met), cytoplasmic + 6 tRNA(Cys), cytoplasmic + 4 tRNA(His), cytoplasmic + 16 tRNA(Tyr), cytoplasmic + 22 tRNA(Ala), cytoplasmic + 23 tRNA(Asn), cytoplasmic + 12 tRNA(Gln), cytoplasmic + 21 tRNA(Gly), cytoplasmic + 27 tRNA(Lys), cytoplasmic + 11 tRNA(Phe), cytoplasmic + 19 tRNA(Pro), cytoplasmic + 23 tRNA(Ser), cytoplasmic + 25 tRNA(Thr), cytoplasmic + 25 tRNA(Asp), cytoplasmic + KLMA 80165 peptide + 19 s_1583 + 30 s_1591  (cytoplasm)